One subsystem of YT_bin_22_pep (JianfengLiu1/Biohydrogen_GEMs_iMeta), a genome-scale metabolic model of an organism or community that the file does not name: 75 reactions and 45 genes.
The model file names no subsystems; reactions are grouped by the subsystem or pathway that their identifiers have in BiGG, VMH, KEGG or MetaCyc, so a group may be only a fragment of its pathway.

1. Adenosine deaminase, EC 3.5.4.4
   Adenosine + H2O + H+ => Inosine + Ammonium  (cytosol)
   Genes: YT_bin_22_GM001191 or YT_bin_22_GM001856
   Rhea 24408, 24409; KEGG R01560; MetaNetX MNXR95432

2. Purine-nucleoside phosphorylase (Inosine), EC 2.4.2.1, 2.4.2.15
   Inosine + Phosphate <=> Hypoxanthine + Alpha-D-Ribose 1-phosphate  (cytosol)
   Genes: YT_bin_22_GM002524
   Rhea 27646, 27647; KEGG R01863; MetaNetX MNXR103347

3. Hypoxanthine dehydrogenase, EC 1.17.1.4
   H2O + Hypoxanthine + NAD+ => H+ + NADH + Xanthine  (cytosol)
   Genes: YT_bin_22_GM001818 or YT_bin_22_GM001838 or YT_bin_22_GM003770 or (YT_bin_22_GM000189 and YT_bin_22_GM000446 and YT_bin_22_GM003770)
   Rhea 24670, 24671; KEGG R01768; MetaNetX MNXR100747

4. Purine-nucleoside phosphorylase (Xanthosine), EC 2.4.2.-, 2.4.2.1
   Phosphate + Xanthosine <=> Alpha-D-Ribose 1-phosphate + Xanthine  (cytosol)
   Genes: YT_bin_22_GM002524
   Rhea 27638, 27639; KEGG R02297; MetaNetX MNXR103349

5. Purine-nucleoside phosphorylase (Adenosine), EC 2.4.2.1
   Adenosine + Phosphate <=> Adenine + Alpha-D-Ribose 1-phosphate  (cytosol)
   Genes: YT_bin_22_GM002524
   Rhea 27642, 27643; KEGG R01561; MetaNetX MNXR103343

6. Adenine deaminase, EC 3.5.4.2
   Adenine + H2O + H+ => Hypoxanthine + Ammonium  (cytosol)
   Genes: YT_bin_22_GM002250
   Rhea 23688, 23689; KEGG R01244; MetaNetX MNXR95443

7. Hypoxanthine phosphoribosyltransferase (Hypoxanthine), EC 2.4.2.8
   Hypoxanthine + 5-Phospho-alpha-D-ribose 1-diphosphate => IMP + Diphosphate  (cytosol)
   Genes: YT_bin_22_GM001419
   Rhea 17973, 17974; KEGG R01132; MetaNetX MNXR100752

8. Purine-nucleoside phosphorylase (Deoxyinosine), EC 2.4.2.1, 2.4.2.4
   Deoxyinosine + Phosphate <=> 2-Deoxy-D-ribose 1-phosphate + Hypoxanthine  (cytosol)
   Genes: YT_bin_22_GM002524
   Rhea 27750, 27751; KEGG R02748; MetaNetX MNXR103348

9. Deoxyuridine phosphorylase, EC 2.4.2.1, 2.4.2.2, 2.4.2.3, 2.4.2.4
   Deoxyuridine + Phosphate <=> 2-Deoxy-D-ribose 1-phosphate + Uracil  (cytosol)
   Genes: YT_bin_22_GM002524 or YT_bin_22_GM003732
   Rhea 22824, 22825; KEGG R02484; MetaNetX MNXR97818

10. Purine-nucleoside phosphorylase (Deoxyadenosine), EC 2.4.2.1
   Deoxyadenosine + Phosphate <=> 2-Deoxy-D-ribose 1-phosphate + Adenine  (cytosol)
   Genes: YT_bin_22_GM002524
   Rhea 27742, 27743; KEGG R02557; MetaNetX MNXR103344

11. Purine-nucleoside phosphorylase (Deoxyguanosine), EC 2.4.2.1, 2.4.2.4
   Deoxyguanosine + Phosphate <=> 2-Deoxy-D-ribose 1-phosphate + Guanine  (cytosol)
   Genes: YT_bin_22_GM002524
   Rhea 27738, 27739; KEGG R01969; MetaNetX MNXR103346

12. Thymidine phosphorylase, EC 2.4.2.2, 2.4.2.4
   Phosphate + Thymidine <=> 2-Deoxy-D-ribose 1-phosphate + Thymine  (cytosol)
   Genes: YT_bin_22_GM003732
   Rhea 16037, 16038; KEGG R01570; MetaNetX MNXR104887

13. Guanine phosphoribosyltransferase, EC 2.4.2.22, 2.4.2.7, 2.4.2.8
   Guanine + 5-Phospho-alpha-D-ribose 1-diphosphate => GMP + Diphosphate  (cytosol)
   Genes: YT_bin_22_GM001419
   Rhea 25424, 25425; KEGG R01229; MetaNetX MNXR100409

14. Guanylate kinase (GMP:ATP), EC 2.7.4.8
   ATP + GMP <=> ADP + GDP  (cytosol)
   Genes: YT_bin_22_GM002528
   Rhea 20780, 20781; KEGG R00332; MetaNetX MNXR100144

15. Purine-nucleoside phosphorylase (Guanosine), EC 2.4.2.1, 2.4.2.15
   Guanosine + Phosphate <=> Guanine + Alpha-D-Ribose 1-phosphate  (cytosol)
   Genes: YT_bin_22_GM002524
   Rhea 13233, 13234; KEGG R02147; MetaNetX MNXR103345

16. Pyrimidine-nucleoside phosphorylase (uracil), EC 2.4.2.2, 2.4.2.3
   Phosphate + Uridine <=> Alpha-D-Ribose 1-phosphate + Uracil  (cytosol)
   Genes: YT_bin_22_GM003732
   Rhea 24388, 24389; KEGG R01876; MetaNetX MNXR103377

17. Uracil phosphoribosyltransferase, EC 2.4.2.9
   5-Phospho-alpha-D-ribose 1-diphosphate + Uracil => Diphosphate + UMP  (cytosol)
   Genes: YT_bin_22_GM002398
   Rhea 13017, 13018; KEGG R00966; MetaNetX MNXR105142

18. 5'-nucleotidase (UMP), EC 3.1.3.5
   H2O + UMP => Phosphate + Uridine  (cytosol)
   Genes: YT_bin_22_GM003141
   Rhea 29359, 29360; KEGG R00963; MetaNetX MNXR102032

19. Uridine kinase  ATPUridine, EC 2.7.1.213, 2.7.1.48
   ATP + Uridine => ADP + H+ + UMP  (cytosol)
   Genes: YT_bin_22_GM000534 or YT_bin_22_GM003503
   Rhea 16825, 16826; KEGG R00964; MetaNetX MNXR105162

20. UMP kinase, EC 2.7.4.14, 2.7.4.22, 2.7.4.4
   ATP + UMP <=> ADP + UDP  (cytosol)
   Genes: YT_bin_22_GM001491 or YT_bin_22_GM001949
   Rhea 24400, 24401; KEGG R00158; MetaNetX MNXR105118

21. Uridine kinase (GTP:Uridine), EC 2.7.1.48
   GTP + Uridine => GDP + H+ + UMP  (cytosol)
   Genes: YT_bin_22_GM000534 or YT_bin_22_GM003503
   Rhea 27650, 27651; KEGG R00968; MetaNetX MNXR105163

22. Xanthine phosphoribosyltransferase, EC 2.4.2.22, 2.4.2.8
   5-Phospho-alpha-D-ribose 1-diphosphate + Xanthine => Diphosphate + Xanthosine 5'-phosphate  (cytosol)
   Genes: YT_bin_22_GM001419 or YT_bin_22_GM004046
   Rhea 10800, 10801; KEGG R02142; MetaNetX MNXR105243

23. Adenylate kinase, EC 2.7.4.3
   AMP + ATP <=> 2 ADP  (cytosol)
   Genes: YT_bin_22_GM001642
   Rhea 12973, 12974; KEGG R00127; MetaNetX MNXR95450

24. Adentylate kinase (GTP), EC 2.7.4.10, 2.7.4.4
   AMP + GTP <=> ADP + GDP  (cytosol)
   Genes: YT_bin_22_GM001642
   Rhea 29863, 29864; MetaNetX MNXR95452

25. Adenylate cyclase, EC 4.6.1.1
   ATP => CAMP + Diphosphate  (cytosol)
   Genes: YT_bin_22_GM000754 or YT_bin_22_GM001434 or YT_bin_22_GM001709 or YT_bin_22_GM001804 or YT_bin_22_GM003179
   Rhea 15389, 15390; KEGG R00089; MetaNetX MNXR95444

26. 3',5'-cyclic-nucleotide phosphodiesterase, EC 3.1.4.17, 3.1.4.53
   CAMP + H2O => AMP + H+  (cytosol)
   Rhea 25277, 25278; KEGG R00191; MetaNetX MNXR95886

27. Adenosine kinase, EC 2.7.1.20, 2.7.1.74
   Adenosine + ATP => ADP + AMP + H+  (cytosol)
   Genes: YT_bin_22_GM001869 or YT_bin_22_GM003035
   Rhea 20824, 20825; KEGG R00185; MetaNetX MNXR95456

28. ATP amine hydrolysis (spontaneous), EC 3.5.4.17, 3.5.4.18
   ATP + H2O + H+ => ITP + Ammonium  (cytosol)
   Genes: none (spontaneous)
   Rhea 13037, 13038; KEGG R00088; MetaNetX MNXR96130

29. Adentylate kinase (ITP)
   AMP + ITP <=> ADP + IDP  (cytosol)
   Genes: YT_bin_22_GM001642
   Rhea 29867, 29868; MetaNetX MNXR95453

30. Nucleoside-triphosphatase (ITP), EC 3.6.1.5
   H2O + ITP => H+ + IDP + Phosphate  (cytosol)
   Genes: YT_bin_22_GM004085
   Rhea 28330, 28331; KEGG R00719; MetaNetX MNXR100892

31. Nucleoside triphosphate pyrophosphorylase (itp), EC 3.6.1.-, 3.6.1.8, 3.6.1.9
   H2O + ITP => H+ + IMP + Diphosphate  (cytosol)
   Genes: YT_bin_22_GM004176
   Rhea 29399, 29400; KEGG R00720; MetaNetX MNXR102056

32. Cytidine deaminase, EC 3.5.4.5
   Cytidine + H2O + H+ => Ammonium + Uridine  (cytosol)
   Genes: YT_bin_22_GM002263
   Rhea 16069, 16070; KEGG R01878; MetaNetX MNXR97039

33. ATP:cytidine 5'-phosphotransferase, EC 2.7.1.213, 2.7.1.48
   ATP + Cytidine => ADP + CMP + H+  (cytosol)
   Genes: YT_bin_22_GM000534 or YT_bin_22_GM003503
   Rhea 24674, 24675; KEGG R00513; MetaNetX MNXR97041

34. Cytidine kinase (GTP), EC 2.7.1.213, 2.7.1.48
   Cytidine + GTP => CMP + GDP + H+  (cytosol)
   Genes: YT_bin_22_GM000534 or YT_bin_22_GM003503
   Rhea 28162, 28163; KEGG R00517; MetaNetX MNXR97042

35. Cytidylate kinase (CMP), EC 2.7.4.14, 2.7.4.25
   ATP + CMP <=> ADP + CDP  (cytosol)
   Genes: YT_bin_22_GM001491
   Rhea 11600, 11601; KEGG R00512; MetaNetX MNXR97047

36. Pyruvate kinase(4), EC 2.7.1.40
   CDP + H+ + Phosphoenolpyruvate => CTP + Pyruvate  (cytosol)
   Genes: YT_bin_22_GM002784
   KEGG R00572; MetaNetX MNXR103373

37. Nucleoside-triphosphatase (CTP), EC 3.6.1.15, 3.6.1.5
   CTP + H2O => CDP + H+ + Phosphate  (cytosol)
   Genes: YT_bin_22_GM004085
   Rhea 29387, 29388; KEGG R00569; MetaNetX MNXR102045

38. Ribonucleoside-diphosphate reductase (CDP), EC 1.17.4.1
   CDP + Reduced thioredoxin => DCDP + H2O + Oxidized thioredoxin  (cytosol)
   Genes: YT_bin_22_GM004177
   KEGG R02024; MetaNetX MNXR104064

39. Cytidylate kinase (dCMP), EC 2.7.4.13, 2.7.4.14, 2.7.4.25
   ATP + DCMP <=> ADP + DCDP  (cytosol)
   Genes: YT_bin_22_GM001491
   Rhea 25094, 25095; KEGG R01665; MetaNetX MNXR97053

40. Nucleoside triphosphate pyrophosphorylase (ctp), EC 3.6.1.65, 3.6.1.8, 3.6.1.9
   CTP + H2O => CMP + H+ + Diphosphate  (cytosol)
   Genes: YT_bin_22_GM004176
   Rhea 27762, 27763; KEGG R00515; MetaNetX MNXR102053

41. Ribonucleoside triphosphate reductase  CTP, EC 1.17.4.2
   CTP + Reduced thioredoxin => DCTP + H2O + Oxidized thioredoxin  (cytosol)
   Genes: YT_bin_22_GM003420
   KEGG R02022; MetaNetX MNXR104076

42. DCTP deaminase, EC 3.5.4.13
   DCTP + H2O + H+ => DUTP + Ammonium  (cytosol)
   Genes: YT_bin_22_GM002530
   Rhea 22680, 22681; KEGG R02325; MetaNetX MNXR97201

43. Nucleoside triphosphate pyrophosphorylase (dctp), EC 3.6.1.12, 3.6.1.65, 3.6.1.9
   DCTP + H2O => DCMP + H+ + Diphosphate  (cytosol)
   Genes: YT_bin_22_GM004176
   Rhea 22636, 22637; KEGG R01668; MetaNetX MNXR97203

44. Deoxyadenosine deaminase, EC 3.5.4.4
   Deoxyadenosine + H2O + H+ => Deoxyinosine + Ammonium  (cytosol)
   Genes: YT_bin_22_GM001191 or YT_bin_22_GM001856
   Rhea 28190, 28191; KEGG R02556; MetaNetX MNXR97076

45. Deoxycytidine deaminase, EC 3.5.4.5
   Deoxycytidine + H2O + H+ => Deoxyuridine + Ammonium  (cytosol)
   Genes: YT_bin_22_GM002263
   Rhea 13433, 13434; KEGG R02485; MetaNetX MNXR97207

46. Deoxyuridine kinase (ATP:Deoxyuridine), EC 2.7.1.145, 2.7.1.21
   ATP + Deoxyuridine => ADP + DUMP + H+  (cytosol)
   Genes: YT_bin_22_GM001420
   Rhea 28206, 28207; KEGG R02099; MetaNetX MNXR97817

47. 5'-nucleotidase (dUMP), EC 3.1.3.5, 3.1.3.89
   DUMP + H2O => Deoxyuridine + Phosphate  (cytosol)
   Genes: YT_bin_22_GM003141
   Rhea 29355, 29356; KEGG R02102; MetaNetX MNXR102028

48. Uridylate kinase (dUMP), EC 2.7.4.13, 2.7.4.4, 2.7.4.9
   ATP + DUMP <=> ADP + DUDP  (cytosol)
   Genes: YT_bin_22_GM001949
   Rhea 30655, 30656; KEGG R02098; MetaNetX MNXR105160

49. Diguanylate cyclase
   2 GTP => Cyclic diguanosine monophosphate + 2 Diphosphate  (cytosol)
   Genes: YT_bin_22_GM001392 or YT_bin_22_GM002578 or YT_bin_22_GM002677 or YT_bin_22_GM002940
   MetaNetX MNXR97353

50. Linear diguanylate phosphodiesterase
   5-Phosphoguanylyl(3->5)guanosine + H2O => 2 GMP + H+  (cytosol)
   MetaNetX MNXR101036

51. Nicotinate-nucleotide adenylyltransferase, EC 2.7.7.1, 2.7.7.18
   ATP + H+ + Nicotinate D-ribonucleotide <=> Deamino-NAD+ + Diphosphate  (cytosol)
   Rhea 22860, 22861; KEGG R03005; MetaNetX MNXR101978

52. Nucleoside-triphosphatase (GTP), EC 3.6.1.15, 3.6.1.5, 3.6.5.1, 3.6.5.2, 3.6.5.3, 3.6.5.4, 3.6.5.5, 3.6.5.6
   GTP + H2O => GDP + H+ + Phosphate  (cytosol)
   Genes: YT_bin_22_GM004069 or YT_bin_22_GM004085 or YT_bin_22_GM004145 or (YT_bin_22_GM002537 and YT_bin_22_GM004145 and YT_bin_22_GM004146)
   Rhea 19669, 19670; KEGG R00335; MetaNetX MNXR102043

53. Nucleoside triphosphate pyrophosphorylase (gtp), EC 3.6.1.-, 3.6.1.8, 3.6.1.9
   GTP + H2O => GMP + H+ + Diphosphate  (cytosol)
   Genes: YT_bin_22_GM004176
   Rhea 29391, 29392; KEGG R00426; MetaNetX MNXR102052

54. Nucleoside triphosphate pyrophosphorylase (atp), EC 3.6.1.8, 3.6.1.9
   ATP + H2O => AMP + H+ + Diphosphate  (cytosol)
   Genes: YT_bin_22_GM004176
   Rhea 14245, 14246; KEGG R00087; MetaNetX MNXR102054

55. Nucleoside triphosphate pyrophosphorylase (dttp), EC 3.6.1.19, 3.6.1.9
   DTTP + H2O => DTMP + H+ + Diphosphate  (cytosol)
   Genes: YT_bin_22_GM004176
   Rhea 28534, 28535; KEGG R11323; MetaNetX MNXR97809

56. DTMP kinase, EC 2.7.4.12, 2.7.4.13, 2.7.4.9
   ATP + DTMP <=> ADP + DTDP  (cytosol)
   Genes: YT_bin_22_GM001143
   Rhea 13517, 13518; KEGG R02094; MetaNetX MNXR97804

57. 5'-nucleotidase (dTMP), EC 3.1.3.35, 3.1.3.5, 3.1.3.89
   DTMP + H2O => Phosphate + Thymidine  (cytosol)
   Genes: YT_bin_22_GM003141
   Rhea 11080, 11081; KEGG R01569; MetaNetX MNXR102035

58. Thymidine kinase (ATP:thymidine), EC 2.7.1.145, 2.7.1.21
   ATP + Thymidine => ADP + DTMP + H+  (cytosol)
   Genes: YT_bin_22_GM001420
   Rhea 19129, 19130; KEGG R01567; MetaNetX MNXR104885

59. Pyruvate kinase(2), EC 2.7.1.40
   H+ + Phosphoenolpyruvate + UDP => Pyruvate + UTP  (cytosol)
   Genes: YT_bin_22_GM002784
   KEGG R00659; MetaNetX MNXR103372

60. Nucleoside triphosphate pyrophosphorylase (utp), EC 3.6.1.8, 3.6.1.9
   H2O + UTP => H+ + Diphosphate + UMP  (cytosol)
   Genes: YT_bin_22_GM004176
   Rhea 29395, 29396; KEGG R00662; MetaNetX MNXR102055

61. Ribonucleoside triphosphate reductase  UTP, EC 1.17.4.2
   Reduced thioredoxin + UTP => DUTP + H2O + Oxidized thioredoxin  (cytosol)
   Genes: YT_bin_22_GM003420
   KEGG R02023; MetaNetX MNXR104079

62. Pyruvate kinase(3), EC 2.7.1.40
   GDP + H+ + Phosphoenolpyruvate => GTP + Pyruvate  (cytosol)
   Genes: YT_bin_22_GM002784
   Rhea 30295, 30296; KEGG R00430; MetaNetX MNXR100460

63. Ribonucleoside-diphosphate reductase (ADP), EC 1.17.4.1
   ADP + Reduced thioredoxin => DADP + H2O + Oxidized thioredoxin  (cytosol)
   Genes: YT_bin_22_GM004177
   KEGG R02017; MetaNetX MNXR104060

64. Deoxyadenylate kinase, EC 2.7.4.11, 2.7.4.13, 2.7.4.3
   ATP + DAMP <=> ADP + DADP  (cytosol)
   Genes: YT_bin_22_GM001642
   Rhea 23100, 23101; KEGG R01547; MetaNetX MNXR96117

65. Ribonucleoside-diphosphate reductase (GDP), EC 1.17.4.1
   GDP + Reduced thioredoxin => DGDP + H2O + Oxidized thioredoxin  (cytosol)
   Genes: YT_bin_22_GM004177
   KEGG R02019; MetaNetX MNXR104062

66. Deoxyguanylate kinase (dGMP:ATP), EC 2.7.4.12, 2.7.4.13, 2.7.4.8
   ATP + DGMP <=> ADP + DGDP  (cytosol)
   Genes: YT_bin_22_GM002528
   Rhea 12697, 12698; KEGG R02090; MetaNetX MNXR97320

67. Ribonucleoside-diphosphate reductase (UDP), EC 1.17.4.1
   Reduced thioredoxin + UDP => DUDP + H2O + Oxidized thioredoxin  (cytosol)
   Genes: YT_bin_22_GM004177
   KEGG R02018; MetaNetX MNXR104066

68. Ribonucleoside triphosphate reductase  ATP, EC 1.17.4.2
   ATP + Reduced thioredoxin => DATP + H2O + Oxidized thioredoxin  (cytosol)
   Genes: YT_bin_22_GM003420
   KEGG R02014; MetaNetX MNXR104070

69. DATP amine hydrolysis (spontaneous)
   DATP + H2O + H+ => DITP(4-) + Ammonium  (cytosol)
   Genes: none (spontaneous)
   MetaNetX MNXR97174

70. Nucleoside triphosphate pyrophosphorylase (ditp), EC 3.6.1.-, 3.6.1.66
   DITP(4-) + H2O => DIMP C10H12N4O7P + H+ + Diphosphate  (cytosol)
   Genes: YT_bin_22_GM004176
   Rhea 28342, 28343; KEGG R03531; MetaNetX MNXR102050

71. 5'-nucleotidase (dIMP)
   DIMP C10H12N4O7P + H2O => Deoxyinosine + Phosphate  (cytosol)
   Rhea 29383, 29384; MetaNetX MNXR102031

72. Nucleoside triphosphate pyrophosphorylase (datp), EC 3.6.1.19, 3.6.1.9
   DATP + H2O => DAMP + H+ + Diphosphate  (cytosol)
   Genes: YT_bin_22_GM004176
   Rhea 28334, 28335; MetaNetX MNXR97173

73. Ribonucleoside triphosphate reductase  GTP, EC 1.17.4.2
   GTP + Reduced thioredoxin => DGTP + H2O + Oxidized thioredoxin  (cytosol)
   Genes: YT_bin_22_GM003420
   KEGG R02020; MetaNetX MNXR104073

74. Nucleoside triphosphate pyrophosphorylase (dgtp), EC 3.6.1.-, 3.6.1.19, 3.6.1.9
   DGTP + H2O => DGMP + H+ + Diphosphate  (cytosol)
   Genes: YT_bin_22_GM004176
   Rhea 28362, 28363; KEGG R01855; MetaNetX MNXR102049

75. Nucleoside triphosphate tripolyhydrolase, EC 3.1.5.1
   DGTP + H2O => Deoxyguanosine + Inorganic triphosphate  (cytosol)
   Genes: YT_bin_22_GM001689
   Rhea 15193, 15194; KEGG R01856; MetaNetX MNXR102057

Subsystem: Nucleotide Salvage Pathway